Inositol phosphate metabolism in an organism or community that the file does not name
Subsystem of bin53.fa_assembly.RAST.mdl (vicru93/Community-scale-metabolic-modelling-in-AD), a genome-scale metabolic model of an organism or community that the file does not name. It holds 3 reactions and 4 genes.
The model file names no subsystems; reactions are grouped by the subsystem or pathway that their identifiers have in BiGG, VMH, KEGG or MetaCyc, so a group may be only a fragment of its pathway.

1. 1D-myo-Inositol 1-phosphate phosphohydrolase, EC 3.1.3.25
   H2O + Inositol 1-phosphate => Phosphate + L-Inositol  (cytosol)
   Genes: bin53.fa_assembly.RAST.CDS.2994_mRNA and bin53.fa_assembly.RAST.CDS.2994

2. 1D-myo-Inositol 4-phosphate phosphohydrolase, EC 3.1.3.25
   H2O + Inositol 4-phosphate => Phosphate + L-Inositol  (cytosol)
   Genes: bin53.fa_assembly.RAST.CDS.2994_mRNA and bin53.fa_assembly.RAST.CDS.2994

3. 2,4,6/3,5-Pentahydroxycyclohexanone hydro-lyase, EC 4.2.1.44
   2-Inosose => H2O + DKDI  (cytosol)
   Genes: bin53.fa_assembly.RAST.CDS.1400 and bin53.fa_assembly.RAST.CDS.1400_mRNA

Genes: bin53.fa_assembly.RAST.CDS.2994_mRNA, bin53.fa_assembly.RAST.CDS.2994, bin53.fa_assembly.RAST.CDS.1400, bin53.fa_assembly.RAST.CDS.1400_mRNA